Organism: Homo sapiens
Category: Metabolic

## Reactions
1. NADH + Dihydroxyacetone phosphate + Hydrogen Ion => NAD + Glycerol 3-phosphate; catalyst: Glycerol-3-phosphate dehydrogenase [NAD(+)], cytoplasmic (GPD1)
2. Isoeicosanoyl-CoA + Glycerol 3-phosphate => Coenzyme A + LPA(i-20:0/0:0); catalyst: Glycerol-3-phosphate acyltransferase 1, mitochondrial (GPAM)
3. Heptadecanoyl-CoA + LPA(i-20:0/0:0) => Coenzyme A + PA(i-20:0/17:0); catalyst: 1-acyl-sn-glycerol-3-phosphate acyltransferase alpha (AGPAT1)
4. Water + PA(i-20:0/17:0) => DG(i-20:0/17:0/0:0) + Phosphate; catalyst: Phosphatidate phosphatase LPIN1 (LPIN1)
5. Pentadecanoyl-CoA + DG(i-20:0/17:0/0:0) => Coenzyme A + TG(i-20:0/17:0/15:0); catalyst: Diacylglycerol O-acyltransferase 1 (DGAT1)

## Linked pathways
Glycolysis via Dihydroxyacetone phosphate

## Proteins
Glycerol-3-phosphate acyltransferase 1, mitochondrial (GPAM, Q9HCL2); Glycerol-3-phosphate dehydrogenase [NAD(+)], cytoplasmic (GPD1, P21695); 1-acyl-sn-glycerol-3-phosphate acyltransferase alpha (AGPAT1, Q99943); Diacylglycerol O-acyltransferase 1 (DGAT1, O75907); Phosphatidate phosphatase LPIN1 (LPIN1, Q14693)

## Metabolites
Coenzyme A; DG(i-20:0/17:0/0:0); Dihydroxyacetone phosphate; Glycerol 3-phosphate; Heptadecanoyl-CoA; Hydrogen Ion; Isoeicosanoyl-CoA; LPA(i-20:0/0:0); NAD; NADH; PA(i-20:0/17:0); Pentadecanoyl-CoA; Phosphate; TG(i-20:0/17:0/15:0); Water

## Description
A triglyceride (TG, triacylglycerol, TAG, or triacylglyceride) is an ester derived from glycerol and three fatty acids. Triglycerides are the main constituents of body fat in humans and other animals, as well as vegetable fat. They are also present in the blood to enable the bidirectional transference of adipose fat and blood glucose from the liver, and are a major component of human skin oils. (Wikipedia) De novo biosynthesis of triglycerides is also known as the phosphatidic acid pathway, and it is mainly associated with the liver and adipose tissue. All membrane-localized enzymes are coloured dark green in the image. First, dihydroxyacetone phosphate (or glycerone phosphate) from glycolysis is used by the cytosolic enzyme glycerol-3-phosphate dehydrogenase [NAD(+)] to synthesize sn-glycerol 3-phosphate. Second, the mitochondrial outer membrane enzyme glycerol-3-phosphate acyltransferase esterifies an acyl-group to the sn-1 position of sn-glycerol 3-phosphate to form 1-acyl-sn-glycerol 3-phosphate (lysophosphatidic acid or LPA). The next three steps are localized to the endoplasmic reticulum membrane. The enzyme 1-acyl-sn-glycerol-3-phosphate acyltransferase converts LPA into phosphatidic acid (1,2-diacyl-sn-glycerol 3-phosphate) by esterifying an acyl-group to the sn-2 position of the glycerol backbone. Next, magnesium-dependent phosphatidate phosphatase catalyzes the conversion of phosphatidic acid into diacylglycerol. Last, the enzyme diacylglycerol O-acyltransferase synthesizes triacylglycerol from diacylglycerol and a fatty acyl-CoA.

## References
PMID 18238778, PMID 21873652, PMID 16214399, PMID 8944226, PMID 24549054, PMID 7772607, PMID 14702039, PMID 17974005

Pathway: De Novo Triacylglycerol Biosynthesis TG(i-20:0/17:0/15:0) (SMP0040015, PW040919)